Path2Models BMID000000141987: Biosynthesis of ansamycins
Organism: Acinetobacter calcoaceticus (strain PHEA-2)
1 reaction and 3 genes.
The model assigns no subsystems; reactions are grouped by the KEGG pathway of their KEGG reaction, so a group may be only a fragment of its pathway. Arrows are two-way because the pipeline did not curate directions.

- sedoheptulose 7-phosphate(2-) + 1-deoxy-1-imino-D-erythrose 4-phosphate ⇌ 3-amino-3-deoxy-D-fructose 6-phosphate + D-ribose 5-phosphate in the intracellular. sedoheptulose-7-phosphate:D-glyceraldehyde-3-phosphate glycolaldehydetransferase (EC 2.2.1.-, 2.2.1.1), encoded by y4mO [BDGL_000248] or y4mN [BDGL_000249] or tktA [BDGL_000909].